EMBL GEMs Abiotrophia defectiva ATCC 49176: Anaplerotic Reactions
Organism: Abiotrophia defectiva ATCC 49176
3 reactions and 3 genes.
The model file names no subsystems; reactions are grouped by the subsystem or pathway that their identifiers have in BiGG, VMH, KEGG or MetaCyc, so a group may be only a fragment of its pathway.

- H2O + Diphosphate → H+ + 2 Phosphate in the cytosol. Inorganic diphosphatase (EC 3.6.1.1), encoded by FOC79_RS01070 or FOC79_RS09145.
- H2O + Inorganic triphosphate → H+ + Phosphate + Diphosphate in the cytosol. Inorganic triphosphatase (EC 3.6.1.25), encoded by FOC79_RS01070.
- CO2 + H2O + Phosphoenolpyruvate → H+ + Oxaloacetate + Phosphate in the cytosol. Phosphoenolpyruvate carboxylase (EC 4.1.1.31), encoded by ppc.